One subsystem of m9-EX_glc_e7.44-osmotic_stress_7minContext_Model (extrevaro/e-merlin), a genome-scale metabolic model of Pseudomonas putida KT2440: 25 reactions and 19 genes.
The model file names no subsystems; reactions are grouped by the subsystem or pathway that their identifiers have in BiGG, VMH, KEGG or MetaCyc, so a group may be only a fragment of its pathway.

- ATP C10H12N5O13P3 + CMP C9H12N3O8P ⇌ ADP C10H12N5O10P2 + CDP C9H12N3O11P2 in the cytosol. Cytidylate kinase (CMP) (EC 2.7.4.14, 2.7.4.25), encoded by PP_1771.
- ATP C10H12N5O13P3 + CDP C9H12N3O11P2 ⇌ ADP C10H12N5O10P2 + CTP C9H12N3O14P3 in the cytosol. Nucleoside-diphosphate kinase (ATP:CDP) (EC 2.7.4.6), encoded by PP_0849 or PP_1506.
- CDP C9H12N3O11P2 + Reduced thioredoxin → DCDP C9H12N3O10P2 + H2O + Oxidized thioredoxin in the cytosol. Ribonucleoside-diphosphate reductase (CDP) (EC 1.17.4.1), encoded by (PP_0510 and PP_1177 and PP_1179) or (PP_1177 and PP_1179 and PP_5069) or (PP_1177 and PP_1179 and PP_5215).
- ATP C10H12N5O13P3 + DCMP C9H12N3O7P ⇌ ADP C10H12N5O10P2 + DCDP C9H12N3O10P2 in the cytosol. Cytidylate kinase (dCMP) (EC 2.7.4.13, 2.7.4.14, 2.7.4.25), encoded by PP_1771.
- ATP C10H12N5O13P3 + DCDP C9H12N3O10P2 ⇌ ADP C10H12N5O10P2 + DCTP C9H12N3O13P3 in the cytosol. Nucleoside-diphosphate kinase (ATP:dCDP) (EC 2.7.4.6), encoded by PP_0849 or PP_1506.
- DCTP C9H12N3O13P3 + H+ + H2O → DUTP C9H11N2O14P3 + Ammonium in the cytosol. DCTP deaminase (EC 3.5.4.13), encoded by PP_1100.
- ATP C10H12N5O13P3 + GDP C10H12N5O11P2 ⇌ ADP C10H12N5O10P2 + GTP C10H12N5O14P3 in the cytosol. Nucleoside-diphosphate kinase (ATP:GDP) (EC 2.7.4.6), encoded by PP_0849 or PP_1506.
- ATP C10H12N5O13P3 + H+ + Nicotinate D-ribonucleotide ⇌ Deamino-NAD+ + Diphosphate in the cytosol. Nicotinate-nucleotide adenylyltransferase (EC 2.7.7.1, 2.7.7.18), encoded by PP_4810.
- H2O + UMP C9H11N2O9P → Phosphate + Uridine in the cytosol. 5'-nucleotidase (UMP) (EC 3.1.3.5), encoded by PP_1620.
- Phosphate + Uridine ⇌ Alpha-D-Ribose 1-phosphate + Uracil in the cytosol. Pyrimidine-nucleoside phosphorylase (uracil) (EC 2.4.2.2, 2.4.2.3), no gene assigned.
- 3',5'-Cyclic GMP + H2O → H+ + GMP C10H12N5O8P in the cytosol. 3',5'-cyclic-nucleotide phosphodiesterase (EC 3.1.4.17, 3.1.4.35), encoded by PP_0914 or PP_1144 or PP_1761 or PP_3435.
- ATP C10H12N5O13P3 + GMP C10H12N5O8P ⇌ ADP C10H12N5O10P2 + GDP C10H12N5O11P2 in the cytosol. Guanylate kinase (GMP:ATP) (EC 2.7.4.8), encoded by PP_5296.
- ADP C10H12N5O10P2 + Reduced thioredoxin → DADP C10H12N5O9P2 + H2O + Oxidized thioredoxin in the cytosol. Ribonucleoside-diphosphate reductase (ADP) (EC 1.17.4.1), encoded by (PP_0510 and PP_1177 and PP_1179) or (PP_1177 and PP_1179 and PP_5069) or (PP_1177 and PP_1179 and PP_5215).
- ATP C10H12N5O13P3 + DADP C10H12N5O9P2 ⇌ ADP C10H12N5O10P2 + DATP C10H12N5O12P3 in the cytosol. Nucleoside-diphosphate kinase (ATP:dADP) (EC 2.7.4.6), encoded by PP_0849 or PP_1506.
- GDP C10H12N5O11P2 + Reduced thioredoxin → DGDP C10H12N5O10P2 + H2O + Oxidized thioredoxin in the cytosol. Ribonucleoside-diphosphate reductase (GDP) (EC 1.17.4.1), encoded by (PP_0510 and PP_1177 and PP_1179) or (PP_1177 and PP_1179 and PP_5069) or (PP_1177 and PP_1179 and PP_5215).
- DUMP C9H11N2O8P + 5,10-Methylenetetrahydrofolate → DTMP C10H13N2O8P + 7,8-Dihydrofolate in the cytosol. Thymidylate synthase (EC 2.1.1.45), encoded by PP_5141.
- ATP C10H12N5O13P3 + DTMP C10H13N2O8P ⇌ ADP C10H12N5O10P2 + DTDP C10H13N2O11P2 in the cytosol. DTMP kinase (EC 2.7.4.12, 2.7.4.13, 2.7.4.9), no gene assigned.
- ATP C10H12N5O13P3 + DTDP C10H13N2O11P2 ⇌ ADP C10H12N5O10P2 + DTTP C10H13N2O14P3 in the cytosol. Nucleoside-diphosphate kinase (ATP:dTDP) (EC 2.7.4.6), encoded by PP_0849 or PP_1506.
- ATP C10H12N5O13P3 + UMP C9H11N2O9P ⇌ ADP C10H12N5O10P2 + UDP C9H11N2O12P2 in the cytosol. UMP kinase (EC 2.7.4.14, 2.7.4.22, 2.7.4.4), encoded by PP_1593 or PP_1771.
- ATP C10H12N5O13P3 + UDP C9H11N2O12P2 ⇌ ADP C10H12N5O10P2 + UTP C9H11N2O15P3 in the cytosol. Nucleoside-diphosphate kinase (ATP:UDP) (EC 2.7.4.6), encoded by PP_0849 or PP_1506.
- UDP C9H11N2O12P2 + Reduced thioredoxin → DUDP C9H11N2O11P2 + H2O + Oxidized thioredoxin in the cytosol. Ribonucleoside-diphosphate reductase (UDP) (EC 1.17.4.1), encoded by (PP_0510 and PP_1177 and PP_1179) or (PP_1177 and PP_1179 and PP_5069) or (PP_1177 and PP_1179 and PP_5215).
- ATP C10H12N5O13P3 + DUMP C9H11N2O8P ⇌ ADP C10H12N5O10P2 + DUDP C9H11N2O11P2 in the cytosol. Uridylate kinase (dUMP) (EC 2.7.4.13, 2.7.4.4, 2.7.4.9), encoded by PP_1593.
- ATP C10H12N5O13P3 + AMP C10H12N5O7P ⇌ 2 ADP C10H12N5O10P2 in the cytosol. Adenylate kinase (EC 2.7.4.3), encoded by PP_1506.
- Adenosine + ATP C10H12N5O13P3 → ADP C10H12N5O10P2 + AMP C10H12N5O7P + H+ in the cytosol. Adenosine kinase (EC 2.7.1.20, 2.7.1.74), encoded by PP_1506.
- Adenine + 5-Phospho-alpha-D-ribose 1-diphosphate → AMP C10H12N5O7P + Diphosphate in the cytosol. Adenine phosphoribosyltransferase (EC 2.4.2.7, 2.4.2.8), encoded by PP_4266.

Genes: PP_1771, PP_5296, PP_0849, PP_1506, PP_4810, PP_1620, PP_0914, PP_1144, PP_1761, PP_3435, PP_0510, PP_1177, PP_1179, PP_5069, PP_5215, PP_5141, PP_1593, PP_4266, PP_1100

Subsystem: Nucleotide Salvage Pathway